KBase model GCF_000953215.1: genome-scale metabolic model of [Clostridium] cellulosi

The model has 836 reactions, 821 metabolites and 507 genes. Metabolites by compartment: cytosol 759, extracellular space 62.
The model file names no subsystems; reactions are grouped by the subsystem or pathway that their identifiers have in BiGG, VMH, KEGG or MetaCyc, so a group may be only a fragment of its pathway.

Subsystems (reactions, genes):
- Reactions with no subsystem: 213, 166
- Exchange and demand reactions: 64, 0
- Purine metabolism: 42, 24
- Glycerophospholipid metabolism: 41, 10
- Transport: 40, 17
- Pyrimidine metabolism: 34, 26
- Fatty acid biosynthesis: 20, 15
- Phenylalanine, tyrosine and tryptophan biosynthesis: 18, 16
- Porphyrin and chlorophyll metabolism: 17, 4
- Transport, Inner Membrane: 15, 37
- Cysteine and methionine metabolism: 14, 16
- Arginine and proline metabolism: 14, 11
- Glycine, serine and threonine metabolism: 14, 14
- Glycolysis / Gluconeogenesis: 14, 17
- Terpenoid backbone biosynthesis: 12, 8
- Pantothenate and CoA biosynthesis: 11, 8
- Pentose and glucuronate interconversions: 11, 12
- Alanine, aspartate and glutamate metabolism: 11, 15
- Ubiquinone and other terpenoid-quinone biosynthesis: 11, 4
- Histidine metabolism: 10, 11
- Nicotinate and nicotinamide metabolism: 10, 7
- Amino sugar and nucleotide sugar metabolism: 10, 10
- Riboflavin metabolism: 9, 1
- Vitamin B6 metabolism: 8, 8
- Valine, leucine and isoleucine biosynthesis: 8, 8
- Peptidoglycan biosynthesis: 7, 4
- Fructose and mannose metabolism: 7, 9
- Thiamine metabolism: 7, 5
- One carbon pool by folate: 7, 4
- Lysine biosynthesis: 7, 4
- Pentose phosphate pathway: 7, 12
- Folate biosynthesis: 7, 2
- Starch and sucrose metabolism: 6, 6
- Streptomycin biosynthesis: 6, 7
- Inorganic Ion Transport and Metabolism: 6, 8
- Citrate cycle (TCA cycle): 6, 4
- Nitrogen metabolism: 5, 3
- Cofactor and Prosthetic Group Biosynthesis: 5, 7
- Glyoxylate and dicarboxylate metabolism: 5, 6
- Pyruvate metabolism: 5, 4
- Galactose metabolism: 4, 4
- Oxidative Phosphorylation: 3, 1
- Valine, leucine and isoleucine degradation: 3, 1
- D-Glutamine and D-glutamate metabolism: 3, 3
- Lysine degradation: 2, 2
- Methane metabolism: 2, 2
- Phenylalanine metabolism: 2, 3
- Carbon fixation in photosynthetic organisms: 2, 7
- Propanoate metabolism: 2, 2
- Butanoate metabolism: 2, 4
- Glutathione metabolism: 2, 3
- D-Alanine metabolism: 2, 2
- long-chain fatty acid activation: 2, 3
- Glycerolipid metabolism: 2, 3
- beta-Alanine metabolism: 2, 0
- superpathway of chorismate metabolism: 2, 0
- S-adenosyl-L-methionine cycle I: 1, 1
- Alternate Carbon Metabolism: 1, 2
- Methionine Metabolism: 1, 1
- Cysteine Metabolism: 1, 2
- Taurine and hypotaurine metabolism: 1, 1
- Transport, Vacuolar: 1, 0
- Purine and Pyrimidine Biosynthesis: 1, 2
- poly(ribitol phosphate) wall teichoic acid biosynthesis I (B. subtilis): 1, 1
- superpathway of phospholipid biosynthesis I (bacteria): 1, 3
- Peptidoglycan Metabolism: 1, 1
- Naphthalene degradation: 1, 1
- superoxide radicals degradation: 1, 1
- rubber biosynthesis: 1, 1
- acetoin degradation: 1, 1
- enterobacterial common antigen biosynthesis: 1, 1
- Inositol phosphate metabolism: 1, 1
- Central Metabolism: 1, 4
- Biosynthesis of siderophore group nonribosomal peptides: 1, 1
- Nucleotide Metabolism: 1, 1
- superpathway of histidine, purine, and pyrimidine biosynthesis: 1, 2
- sedoheptulose bisphosphate bypass: 1, 1
- Fatty acid activation: 1, 3
- Transport, extracellular: 1, 0
- Transport, Outer Membrane Porin: 1, 0
- mixed acid fermentation: 1, 0
- Valine, leucine, and isoleucine metabolism: 1, 0
- L-lysine biosynthesis I: 1, 0
- Teichoic acid biosynthesis: 1, 0
- L-leucine degradation I: 1, 0
- Fatty Acid Metabolism: 1, 0
- L-isoleucine degradation I: 1, 0
- Fatty Acid Degradation: 1, 0
- Oxidoreduction of electron transfer metabolites: 1, 0
- Toluene degradation: 1, 0
- Fatty acid synthesis: 1, 0

Biomass reaction GramPositiveBiomass auto biomass: 41.2914 ATP + 0.00793966 NAD + 0.00793966 NADP + 0.00793966 CoA + 0.00793966 FAD + 0.00793966 Pyridoxal phosphate + 0.00793966 S-Adenosyl-L-methionine + 0.261005 L-Glutamate + 0.00793966 Heme + 0.00793966 Mn2+ + 0.409331 Glycine + 0.00793966 Zn2+ + 0.267561 L-Alanine + 0.0424026 GTP + 0.323695 L-Lysine + 0.148326 L-Aspartate + 0.00793966 GSH + 0.00793966 Sulfate + 0.193398 L-Arginine + 0.0261242 CTP + 0.261005 L-Glutamine + 0.216753 L-Serine + 0.00793966 TPP + 0.00793966 Cu2+ + 0.113498 L-Methionine + 0.0282247 UTP + 0.00793966 Ca2+ + 0.0544956 L-Tryptophan + 0.176189 L-Phenylalanine + 41.257 H+ + 0.11104 L-Tyrosine + 0.056954 L-Cysteine + 0.00793966 Tetrahydrofolate + 0.00793966 Cl- + 0.34746 L-Leucine + 0.0150231 dATP + 0.00793966 Putrescine + 0.0819482 L-Histidine + 0.161028 L-Proline + 0.148326 L-Asparagine + 0.00793966 Co2+ + 0.307716 L-Valine + 0.186842 L-Threonine + 0.00793966 Calomide + 0.00793966 10-Formyltetrahydrofolate + 0.00793966 K+ + 0.00793966 Riboflavin + 0.0118519 dGTP + 0.00793966 Mg + 0.00793966 Spermidine + 0.270429 L-Isoleucine + 0.00793966 5-Methyltetrahydrofolate + 0.0118519 dCTP + 0.0150231 TTP + 0.00793966 Siroheme + 0.00180606 Bactoprenyl diphosphate + 0.00793966 Fe2+ + 0.00793966 fe3 + 0.00180606 tcam + 0.00793966 ACP + 0.00793966 2-Demethylmenaquinone 8 + 0.00793966 Menaquinone 8 + 0.00858713 phosphatidylethanolamine dioctadecanoyl + 0.00858713 Phosphatidylglycerol dioctadecanoyl + 0.00793966 Ubiquinone-8 + 0.00180606 Peptidoglycan polymer (n subunits) + 0.00180606 glycerol teichoic acid (n=45), linked, unsubstituted + 0.00180606 glycerol teichoic acid (n=45), linked, D-ala substituted + 0.00180606 glycerol teichoic acid (n=45), linked, glucose substituted + 0.00858713 Diisoheptadecanoylphosphatidylethanolamine + 0.00858713 Dianteisoheptadecanoylphosphatidylethanolamine + 0.00858713 Diisoheptadecanoylphosphatidylglycerol + 0.00858713 Dianteisoheptadecanoylphosphatidylglycerol + 0.00180606 Stearoyllipoteichoic acid (n=24), linked, unsubstituted + 0.00180606 Isoheptadecanoyllipoteichoic acid (n=24), linked, unsubstituted + 0.00180606 Anteisoheptadecanoyllipoteichoic acid (n=24), linked, unsubstituted + 0.00180606 Stearoyllipoteichoic acid (n=24), linked, glucose substituted + 0.00180606 Isoheptadecanoyllipoteichoic acid (n=24), linked, glucose substituted + 0.00180606 Anteisoheptadecanoyllipoteichoic acid (n=24), linked, glucose substituted + 0.00180606 Stearoyllipoteichoic acid (n=24), linked, N-acetyl-D-glucosamine + 0.00180606 Isoheptadecanoyllipoteichoic acid (n=24), linked, N-acetyl-D-glucosamine + 0.00180606 Anteisoheptadecanoyllipoteichoic acid (n=24), linked, N-acetyl-D-glucosamine + 0.00180606 Stearoyllipoteichoic acid (n=24), linked, D-alanine substituted + 0.00180606 Isoheptadecanoyllipoteichoic acid (n=24), linked, D-alanine substituted + 0.00180606 Anteisoheptadecanoyllipoteichoic acid (n=24), linked, D-alanine substituted + 0.00858713 Stearoylcardiolipin (B. subtilis) + 0.00858713 Isoheptadecanoylcardiolipin (B. subtilis) + 0.00858713 Anteisoheptadecanoylcardiolipin (B. subtilis) + Protein biosynthesis + DNA replication + RNA transcription => 45.354 H2O + 41.257 ADP + 41.2491 Phosphate + 0.184896 PPi + 0.00793966 Dimethylbenzimidazole + 0.00793966 Cobinamide + Biomass + 0.00793966 apo-ACP + 0.00722423 Peptidoglycan polymer (n-1 subunits)